Galactose metabolism in Escherichia coli B7A
Subsystem of AGORA2 Escherichia coli B7A, a genome-scale metabolic model of Escherichia coli B7A, version 2.01. It holds 16 reactions and 22 genes.

reaction | equation | compartment | EC | gene rule | PMID
GAL6PI: galactose-6-phosphate isomerase | 6-Phospho-D-galactose <-> D-Tagatose 6-phosphate | cytosol | 5.3.1.26 | WP_000151734.1 or L960_RS11505 | -
GLTPD: Galactitol-1-phosphate dehydrogenase | Galactitol 1-phosphate + Nicotinamide adenine dinucleotide <-> proton + Nicotinamide adenine dinucleotide - reduced + D-Tagatose 6-phosphate | cytosol | 1.1.1.251 | (WP_000844219.1 or L960_RS24805) or (WP_000844219.1 or L960_RS24805) | -
GALCTND: galactonate dehydratase | D-Galactonate -> 2-Dehydro-3-deoxy-D-galactonate + Water | cytosol | 4.2.1.6 | L960_RS15750 or L960_RS15750 | -
DDGALK: 2-dehydro-3-deoxygalactonokinase | 2-Dehydro-3-deoxy-D-galactonate + ATP -> 2-Dehydro-3-deoxy-D-galactonate 6-phosphate + ADP + proton | cytosol | 2.7.1.58 | L960_RS15740 | -
DDPGALA: 2-dehydro-3-deoxy-6-phosphogalactonate aldolase | 2-Dehydro-3-deoxy-D-galactonate 6-phosphate <-> Glyceraldehyde 3-phosphate + Pyruvate | cytosol | 4.1.2.21 | L960_RS15745 or L960_RS19120 | -
GTLPOR: galactitol-1-phosphate:NAD+ oxidoreductase | Galactitol 1-phosphate + Nicotinamide adenine dinucleotide <-> L-Tagatose 6-phosphate + Nicotinamide adenine dinucleotide - reduced | cytosol | - | L960_RS24805 or WP_000844219.1 | -
KLGH: 3-Ketolactose galactohydrolase | 3-Ketolactose + Water <-> 3-Keto-beta-D-galactose + beta D-glucose | cytosol | - | WP_000177970.1 or L960_RS10110 | -
LACZ: b-galactosidase | Water + Lactose -> D-Galactose + D-glucose | cytosol | 3.2.1.23 | (L960_RS10110 or WP_000177970.1) or (L960_RS10110 or WP_000177970.1) | -
DGALOR: D-Galactose:NAD+ 1-oxidoreductase | D-Galactose + proton + Nicotinamide adenine dinucleotide - reduced <-> galactitol + Nicotinamide adenine dinucleotide | cytosol | - | WP_001058807.1 | -
GALOR: D-Galactose:NADP+ 1-Oxidoreductase | D-Galactose + proton + Nicotinamide adenine dinucleotide phosphate - reduced <-> galactitol + Nicotinamide adenine dinucleotide phosphate | cytosol | 1.1.1.21 | WP_001058807.1 | -
GALK: Galactokinase | ATP + D-Galactose -> ADP + D-galactopyranose 1-phosphate + proton | cytosol | 2.7.1.6 | L960_RS07925 or WP_000053437.1 | -
GALT: Galactose-1-Phosphate Uridylyltransferase | D-galactopyranose 1-phosphate + proton + UTP <-> Diphosphate + UDP-D-galactose(2-) | cytosol | 2.7.7.10, 2.7.7.64 | WP_000191531.1 or L960_RS07920 | -
UDPG4E: UDPglucose 4-Epimerase | UDPglucose <-> UDP-D-galactose(2-) | cytosol | 5.1.3.2 | L960_RS07915 or WP_001265438.1 | -
UGLT: UDPglucose-Hexose-1-Phosphate Uridylyltransferase | D-galactopyranose 1-phosphate + UDPglucose <-> D-Glucose 1-phosphate + UDP-D-galactose(2-) | cytosol | 2.7.7.12 | - | -
GALU: UTP-Glucose-1-Phosphate Uridylyltransferase | D-Glucose 1-phosphate + proton + UTP <-> Diphosphate + UDPglucose | cytosol | 2.7.7.9 | WP_000183060.1 or L960_RS02485 or WP_000718995.1 or L960_RS06675 | -
LHAH: 1,4-Lactone hydroxyacylhydrolase | 1,4-Lactone + Water <-> 4-Hydroxyacid + proton | cytosol | - | WP_000635545.1 | -

Genes: L960_RS15740, L960_RS15745, L960_RS19120, WP_001058807.1, WP_000151734.1, L960_RS11505, L960_RS15750, L960_RS07925, WP_000053437.1, WP_000191531.1, L960_RS07920, WP_000183060.1, L960_RS02485, WP_000718995.1, L960_RS06675, WP_000844219.1, L960_RS24805, WP_000177970.1, L960_RS10110, WP_000635545.1, L960_RS07915, WP_001265438.1